# Cardiolipin Biosynthesis CL(16:0/18:2(9Z,12Z)/18:2(9Z,12Z)/18:1(11Z)) (SMP0027283, PW028160)

Organism: Homo sapiens
Category: Metabolic

## Steps
1. NADH + Dihydroxyacetone phosphate + Hydrogen Ion => NAD + Glycerol 3-phosphate; catalysed by Glycerol-3-phosphate dehydrogenase [NAD(+)], cytoplasmic (GPD1)
2. Palmityl-CoA + Glycerol 3-phosphate => Coenzyme A + LPA(16:0/0:0); catalysed by Glycerol-3-phosphate acyltransferase 1, mitochondrial (GPAM)
3. Linoleoyl-CoA + LPA(16:0/0:0) => Coenzyme A + PA(16:0/18:2(9Z,12Z)); catalysed by 1-acyl-sn-glycerol-3-phosphate acyltransferase epsilon (AGPAT5)
4. Cytidine triphosphate + PA(16:0/18:2(9Z,12Z)) => CDP-DG(16:0/18:2(9Z,12Z)) + Pyrophosphate; catalysed by Phosphatidate cytidylyltransferase 2 (CDS2); EC 2.7.7.41
5. CDP-DG(16:0/18:2(9Z,12Z)) + Glycerol 3-phosphate => Cytidine monophosphate + PGP(16:0/18:2(9Z,12Z)); catalysed by CDP-diacylglycerol--glycerol-3-phosphate 3-phosphatidyltransferase, mitochondrial (PGS1); EC 2.7.8.5
6. Water + PGP(16:0/18:2(9Z,12Z)) => PG(16:0/18:2(9Z,12Z)) + Phosphate; catalysed by Phosphatidylglycerophosphatase and protein-tyrosine phosphatase 1 (PTPMT1)
7. CDP-DG(18:2(9Z,12Z)/18:1(11Z)) + PG(16:0/18:2(9Z,12Z)) => Cytidine monophosphate + CL(16:0/18:2(9Z,12Z)/18:2(9Z,12Z)/18:1(11Z)); catalysed by Cardiolipin synthase (CRLS1)

## Linked pathways
Glycolysis via Dihydroxyacetone phosphate

## Proteins
Phosphatidate cytidylyltransferase 2 (CDS2, O95674); Cardiolipin synthase (CRLS1, Q9UJA2); CDP-diacylglycerol--glycerol-3-phosphate 3-phosphatidyltransferase, mitochondrial (PGS1, Q32NB8); Glycerol-3-phosphate acyltransferase 1, mitochondrial (GPAM, Q9HCL2); Glycerol-3-phosphate dehydrogenase [NAD(+)], cytoplasmic (GPD1, P21695); Phosphatidylglycerophosphatase and protein-tyrosine phosphatase 1 (PTPMT1, Q8WUK0); 1-acyl-sn-glycerol-3-phosphate acyltransferase epsilon (AGPAT5, Q9NUQ2)

## Metabolites
CDP-DG(16:0/18:2(9Z,12Z)); CDP-DG(18:2(9Z,12Z)/18:1(11Z)); CL(16:0/18:2(9Z,12Z)/18:2(9Z,12Z)/18:1(11Z)); Coenzyme A; Cytidine monophosphate; Cytidine triphosphate; Dihydroxyacetone phosphate; Glycerol 3-phosphate; Hydrogen Ion; LPA(16:0/0:0); Linoleoyl-CoA; NAD; NADH; PA(16:0/18:2(9Z,12Z)); PG(16:0/18:2(9Z,12Z)); PGP(16:0/18:2(9Z,12Z)); Palmityl-CoA; Phosphate; Pyrophosphate; Water

## Description
Cardiolipin (CL) is an important component of the inner mitochondrial membrane where it constitutes about 20% of the total lipid composition. It is essential for the optimal function of numerous enzymes that are involved in mitochondrial energy metabolism. (Wikipedia) Cardiolipin biosynthesis occurs mainly in the mitochondria, but there also exists an alternative synthesis route for CDP-diacylglycerol that takes place in the endoplasmic reticulum. This second route may supplement this pathway. All membrane-localized enzymes are coloured dark green in the image. First, dihydroxyacetone phosphate (or glycerone phosphate) from glycolysis is used by the cytosolic enzyme glycerol-3-phosphate dehydrogenase [NAD(+)] to synthesize sn-glycerol 3-phosphate. Second, the mitochondrial outer membrane enzyme glycerol-3-phosphate acyltransferase esterifies an acyl-group to the sn-1 position of sn-glycerol 3-phosphate to form 1-acyl-sn-glycerol 3-phosphate (lysophosphatidic acid or LPA). Third, the enzyme 1-acyl-sn-glycerol-3-phosphate acyltransferase converts LPA into phosphatidic acid (PA or 1,2-diacyl-sn-glycerol 3-phosphate) by esterifying an acyl-group to the sn-2 position of the glycerol backbone. PA is then transferred to the inner mitochondrial membrane to continue cardiolipin synthesis. Fourth, magnesium-dependent phosphatidate cytidylyltransferase catalyzes the conversion of PA into CDP-diacylglycerol. Fifth, CDP-diacylglycerol--glycerol-3-phosphate 3-phosphatidyltransferase synthesizes phosphatidylglycerophosphate (PGP). Sixth, phosphatidylglycerophosphatase and protein-tyrosine phosphatase dephosphorylates PGP to form phosphatidylglycerol (PG). Last, cardiolipin synthase catalyzes the synthesis of cardiolipin by transferring a phosphatidyl group from a second CDP-diacylglycerol to PG. It requires a divalent metal cation cofactor.

## References
PMID 16678169, PMID 21173190, PMID 22409430, PMID 18238778, PMID 16460752, PMID 24549054, PMID 7772607, PMID 14702039, PMID 17974005